One subsystem of bin_9_metaspades (gzampieri/coco_paper), a genome-scale metabolic model of an organism or community that the file does not name: 4 reactions and 2 genes.
The model file names no subsystems; reactions are grouped by the subsystem or pathway that their identifiers have in BiGG, VMH, KEGG or MetaCyc, so a group may be only a fragment of its pathway.

- H2O + NAD+ + 2-Hydroxy-5-carboxymethylmuconate-Semialdehyde => 2 H+ + NADH + 5-Carboxymethyl-2-hydroxymuconate in the cytosol. 4 carboxy 2 hydroxymuconate 6 semialdehyde dehydrogenase (EC 1.2.1.60), no gene assigned.
- 5-Carboxymethyl-2-hydroxymuconate => 5-Carboxy-2-oxohept-3-enedioate in the cytosol. 5 carboxymethyl 2 hydroxymuconate delta isomerase (EC 5.3.3.10), no gene assigned.
- 2-Hydroxyhepta-2-4-dienedioate <=> 2-Oxohept-3-ene-1,7-dioate in the cytosol. 2-hydroxyhepta-2,4-diene-1,7-dioate isomerase, encoded by bin_9_metaspades__71_1.
- H2O + 2-Oxohept-3-ene-1,7-dioate => 2,4-Dihydroxyhept-2-enedioate in the cytosol. 2-oxo-hept-3-ene-1,7-dioate hydratase (EC 4.2.1.-), encoded by bin_9_metaspades__9_11.

Genes: bin_9_metaspades__71_1, bin_9_metaspades__9_11

Subsystem: Tyrosine metabolism